Microbial metabolism in diverse environments - Yarrowia lipolytica (part 1 of 2)
KEGG pathway yli01120
Organism: Yarrowia lipolytica (Eukaryotes > Fungi > Ascomycetes > Dipodascomycetes)
The steps and any description are KEGG's general ones. This genome's genes are matched to them by orthology.
Class: Pathway map

## Pentose phosphate pathway (Pentose phosphate cycle) (module M00004, complete in this genome)
(1) beta-D-Glucose 6-phosphate <=> D-Glucono-1,5-lactone 6-phosphate. beta-D-Glucose 6-phosphate + NADP+ <=> D-Glucono-1,5-lactone 6-phosphate + NADPH + H+ (R02736, EC 1.1.1.363, 1.1.1.49). Catalysed by glucose-6-phosphate 1-dehydrogenase: YALI2_E00456g (2912994), YALI0E22649g. Alternatively: beta-D-Glucose 6-phosphate + NAD+ <=> D-Glucono-1,5-lactone 6-phosphate + NADH + H+ (R10907, EC 1.1.1.363). Catalysed by glucose-6-phosphate 1-dehydrogenase: YALI2_E00456g, YALI0E22649g.
(2) D-Glucono-1,5-lactone 6-phosphate <=> 6-Phospho-D-gluconate. D-Glucono-1,5-lactone 6-phosphate + H2O <=> 6-Phospho-D-gluconate (R02035, EC 3.1.1.31). Catalysed by 6-phosphogluconolactonase: YALI2_B00437g (2909945), YALI2_E00235g (2912793), YALI0C19085g, YALI0E11671g.
(3) 6-Phospho-D-gluconate <=> D-Ribulose 5-phosphate. 6-Phospho-D-gluconate + NADP+ <=> D-Ribulose 5-phosphate + CO2 + NADPH + H+ (R01528, EC 1.1.1.44). Catalysed by 6-phosphogluconate dehydrogenase: YALI2_C00440g (2906913), YALI0B15598g. Alternatively: 6-Phospho-D-gluconate + NAD+ <=> D-Ribulose 5-phosphate + CO2 + NADH + H+ (R10221, EC 1.1.1.343). Catalysed by 6-phosphogluconate dehydrogenase: YALI2_C00440g, YALI0B15598g.
(4) D-Ribulose 5-phosphate <=> D-Xylulose 5-phosphate (R01529, EC 5.1.3.1). Catalysed by ribulose-phosphate 3-epimerase: YALI2_B00557g (2909273), YALI0C11880g.
(5) From the product of step 3: D-Ribulose 5-phosphate <=> D-Ribose 5-phosphate. D-Ribose 5-phosphate <=> D-Ribulose 5-phosphate (R01056, EC 5.3.1.6). Catalysed by ribose 5-phosphate isomerase A: YALI2_C00940g (2906709), YALI0B06941g; ribose 5-phosphate isomerase B: YALI2_F00027g (2908060), YALI0F01628g.
(6) D-Ribose 5-phosphate + D-Xylulose 5-phosphate <=> Sedoheptulose 7-phosphate + D-Glyceraldehyde 3-phosphate. Sedoheptulose 7-phosphate + D-Glyceraldehyde 3-phosphate <=> D-Ribose 5-phosphate + D-Xylulose 5-phosphate (R01641, EC 2.2.1.1). Catalysed by transketolase: YALI2_D00047g (2910520), YALI2_E01632g (2912397), YALI0D02277g, YALI0E06479g.
(7) Sedoheptulose 7-phosphate + D-Glyceraldehyde 3-phosphate <=> D-Erythrose 4-phosphate + D-Fructose 6-phosphate (R08575, EC 2.2.1.2). Catalysed by transaldolase: YALI2_F00663g (2909043), YALI0F15587g.
(8) D-Erythrose 4-phosphate + D-Xylulose 5-phosphate <=> D-Fructose 6-phosphate + D-Glyceraldehyde 3-phosphate. D-Fructose 6-phosphate + D-Glyceraldehyde 3-phosphate <=> D-Erythrose 4-phosphate + D-Xylulose 5-phosphate (R01067, EC 2.2.1.1). Catalysed by transketolase: YALI2_D00047g, YALI2_E01632g, YALI0D02277g, YALI0E06479g.
(9) D-Fructose 6-phosphate <=> alpha-D-Glucose 6-phosphate. alpha-D-Glucose 6-phosphate <=> D-Fructose 6-phosphate (R13199, EC 5.3.1.9). Catalysed by glucose-6-phosphate isomerase: YALI2_F00832g (2908394), YALI0F07711g.
(10) alpha-D-Glucose 6-phosphate <=> beta-D-Glucose 6-phosphate (R02739, EC 5.1.3.15, 5.3.1.9). Catalysed by glucose-6-phosphate 1-epimerase: YALI2_D00977g (2910794), YALI0D07084g; glucose-6-phosphate isomerase: YALI2_F00832g, YALI0F07711g.

## Assimilatory sulfate reduction, sulfate => H2S (module M00176, complete in this genome)
(1) Sulfate <=> Adenylyl sulfate. ATP + Sulfate <=> Diphosphate + Adenylyl sulfate (R00529, EC 2.7.7.4). Catalysed by sulfate adenylyltransferase: YALI2_C00921g (2907036), YALI0B08184g.
(2) Adenylyl sulfate <=> 3'-Phosphoadenylyl sulfate. ATP + Adenylyl sulfate <=> ADP + 3'-Phosphoadenylyl sulfate (R00509, EC 2.7.1.25). Catalysed by adenylylsulfate kinase: YALI2_E01757g (2912877), YALI0E00418g.
(3) 3'-Phosphoadenylyl sulfate <=> Sulfite. Thioredoxin + 3'-Phosphoadenylyl sulfate <=> Thioredoxin disulfide + Sulfite + Adenosine 3',5'-bisphosphate (R02021, EC 1.8.4.8). Catalysed by phosphoadenosine phosphosulfate reductase: YALI2_C00280g (2906800), YALI0B08140g.
(4) Sulfite <=> Hydrogen sulfide. Hydrogen sulfide + 3 NADP+ + 3 H2O <=> Sulfite + 3 NADPH + 3 H+ (R00858, EC 1.8.1.2). Catalysed by sulfite reductase (NADPH) flavoprotein alpha-component: YALI2_E01432g (2911592), YALI0E16368g; sulfite reductase (NADPH) hemoprotein beta-component: YALI2_D00892g (2910729), YALI0D11176g.

## Reductive pentose phosphate cycle (Calvin cycle) (module M00165, partly present)
(1) CO2 + D-Ribulose 1,5-bisphosphate <=> 3-Phospho-D-glycerate. Reaction R00024. No gene is listed for this step.
(2) 3-Phospho-D-glycerate <=> 3-Phospho-D-glyceroyl phosphate. ATP + 3-Phospho-D-glycerate <=> ADP + 3-Phospho-D-glyceroyl phosphate (R01512, EC 2.7.2.3). Catalysed by phosphoglycerate kinase: YALI2_D00866g (2910137), YALI0D12400g.
(3) 3-Phospho-D-glyceroyl phosphate <=> D-Glyceraldehyde 3-phosphate. D-Glyceraldehyde 3-phosphate + Orthophosphate + NAD+ <=> 3-Phospho-D-glyceroyl phosphate + NADH + H+ (R01061, EC 1.2.1.12). Catalysed by glyceraldehyde 3-phosphate dehydrogenase (phosphorylating): YALI2_C00109g (2909309), YALI0C06369g.
(4) D-Glyceraldehyde 3-phosphate <=> Glycerone phosphate (R01015, EC 5.3.1.1). Catalysed by triosephosphate isomerase (TIM): YALI2_F00888g (2908163), YALI0F05214g.
(5) D-Glyceraldehyde 3-phosphate + Glycerone phosphate <=> D-Fructose 1,6-bisphosphate. D-Fructose 1,6-bisphosphate <=> Glycerone phosphate + D-Glyceraldehyde 3-phosphate (R01068, EC 4.1.2.13). Catalysed by fructose-bisphosphate aldolase, class II: YALI2_E00516g (2912620), YALI0E26004g.
(6) D-Fructose 1,6-bisphosphate <=> D-Fructose 6-phosphate. D-Fructose 1,6-bisphosphate + H2O <=> D-Fructose 6-phosphate + Orthophosphate (R00762, EC 3.1.3.11). Catalysed by fructose-1,6-bisphosphatase I: YALI2_A00251g (2906186), YALI0A15972g.
(7) D-Fructose 6-phosphate + D-Glyceraldehyde 3-phosphate <=> D-Erythrose 4-phosphate + D-Xylulose 5-phosphate. Reaction R01067 (YALI2_D00047g, YALI2_E01632g, YALI0D02277g, YALI0E06479g), as in step 8 of module M00004.
(8) D-Erythrose 4-phosphate + Glycerone phosphate <=> Sedoheptulose 1,7-bisphosphate. Sedoheptulose 1,7-bisphosphate <=> Glycerone phosphate + D-Erythrose 4-phosphate (R01829, EC 4.1.2.13). Catalysed by fructose-bisphosphate aldolase, class II: YALI2_E00516g, YALI0E26004g.
(9) From the product of step 7: D-Erythrose 4-phosphate + D-Fructose 6-phosphate <=> Sedoheptulose 7-phosphate + D-Glyceraldehyde 3-phosphate. Reaction R08575 (YALI2_F00663g, YALI0F15587g), as in step 7 of module M00004.
(10) From the product of step 8: Sedoheptulose 1,7-bisphosphate <=> Sedoheptulose 7-phosphate. Reaction R01845. No gene is listed for this step.
(11) Sedoheptulose 7-phosphate + D-Glyceraldehyde 3-phosphate <=> D-Ribose 5-phosphate + D-Xylulose 5-phosphate. Reaction R01641 (YALI2_D00047g, YALI2_E01632g, YALI0D02277g, YALI0E06479g), as in step 6 of module M00004.
(12) D-Ribose 5-phosphate <=> D-Ribulose 5-phosphate. Reaction R01056 (YALI2_C00940g, YALI0B06941g, YALI2_F00027g, YALI0F01628g), as in step 5 of module M00004.
(13) From the product of step 11: D-Xylulose 5-phosphate <=> D-Ribulose 5-phosphate. Reaction R01529 (YALI2_B00557g, YALI0C11880g), as in step 4 of module M00004.
(14) D-Ribulose 5-phosphate <=> D-Ribulose 1,5-bisphosphate. Reaction R01523. No gene is listed for this step.

## C4-dicarboxylic acid cycle, phosphoenolpyruvate carboxykinase type (module M00170, partly present)
(1) Phosphoenolpyruvate <=> Oxaloacetate. Reaction R00345. No gene is listed for this step.
(2) Oxaloacetate <=> L-Aspartate. L-Aspartate + 2-Oxoglutarate <=> Oxaloacetate + L-Glutamate (R00355, EC 2.6.1.1). Catalysed by aspartate aminotransferase, cytoplasmic: YALI2_E00813g (2908742), YALI0F29337g; aspartate aminotransferase, mitochondrial: YALI2_B00040g (2906682), YALI0B02178g.
(3) L-Aspartate <=> Oxaloacetate. Reaction R00355 (YALI2_E00813g, YALI0F29337g, YALI2_B00040g, YALI0B02178g), as in step 2 of module M00170.
(4) Oxaloacetate <=> Phosphoenolpyruvate. ATP + Oxaloacetate <=> ADP + Phosphoenolpyruvate + CO2 (R00341, EC 4.1.1.49). Catalysed by phosphoenolpyruvate carboxykinase (ATP): YALI2_B00189g (2910080), YALI0C16995g.

## Further reactions
* Acetyl-CoA <=> Malonyl-CoA. ATP + Acetyl-CoA + HCO3- <=> ADP + Orthophosphate + Malonyl-CoA (R00742, EC 6.4.1.2). Catalysed by acetyl-CoA carboxylase / biotin carboxylase 1: YALI2_C00214g (2909424), YALI0C11407g.
* 3-Hydroxypropionyl-CoA <=> Propenoyl-CoA. 3-Hydroxypropionyl-CoA <=> Propenoyl-CoA + H2O (R03045, EC 4.2.1.17). Catalysed by enoyl-CoA hydratase: YALI2_C00330g (2906871), YALI0B10406g.
* Succinate <=> Fumarate. Quinone + Succinate <=> Hydroquinone + Fumarate (R02164, EC 1.3.5.1). Catalysed by succinate dehydrogenase (ubiquinone) flavoprotein subunit: YALI2_D00887g (2910350), YALI0D11374g; succinate dehydrogenase (ubiquinone) iron-sulfur subunit: YALI2_D00491g (2910329), YALI0D23397g; succinate dehydrogenase (ubiquinone) cytochrome b560 subunit: YALI2_E00594g (2911936), YALI0E29667g; succinate dehydrogenase (ubiquinone) membrane anchor subunit: YALI2_A00480g (2906248), YALI0A14784g.
* Fumarate <=> (S)-Malate. (S)-Malate <=> Fumarate + H2O (R01082, EC 4.2.1.2). Catalysed by fumarate hydratase, class II: YALI2_C00117g (2909222), YALI0C06776g.
* Crotonoyl-CoA <=> (S)-3-Hydroxybutanoyl-CoA. (S)-3-Hydroxybutanoyl-CoA <=> Crotonoyl-CoA + H2O (R03026, EC 4.2.1.17). Catalysed by enoyl-CoA hydratase: YALI2_C00330g, YALI0B10406g.
* Acetoacetyl-CoA <=> Acetyl-CoA. 2 Acetyl-CoA <=> CoA + Acetoacetyl-CoA (R00238, EC 2.3.1.9). Catalysed by acetyl-CoA C-acetyltransferase: YALI2_C00288g (2907383), YALI2_E01537g (2911520), YALI0B08536g, YALI0E11099g.
* Pyruvate <=> Oxaloacetate. ATP + Pyruvate + HCO3- <=> ADP + Orthophosphate + Oxaloacetate (R00344, EC 6.4.1.1). Catalysed by pyruvate carboxylase: YALI2_B00325g (2909579), YALI0C24101g.
* Oxaloacetate <=> (S)-Malate. (S)-Malate + NAD+ <=> Oxaloacetate + NADH + H+ (R00342, EC 1.1.1.37). Catalysed by malate dehydrogenase: YALI2_D00332g (2910208), YALI2_E01475g (2911503), YALI0D16753g, YALI0E14190g.
* 2-Oxoglutarate <=> Isocitrate. Isocitrate + NADP+ <=> 2-Oxoglutarate + CO2 + NADPH + H+ (R00267, EC 1.1.1.42). Catalysed by isocitrate dehydrogenase: YALI2_F00910g (2907702), YALI0F04095g.
* Isocitrate <=> cis-Aconitate. Isocitrate <=> cis-Aconitate + H2O (R01900, EC 4.2.1.3). Catalysed by aconitate hydratase: YALI2_D00183g (2910842), YALI0D09361g.
* cis-Aconitate <=> Citrate. Citrate <=> cis-Aconitate + H2O (R01325, EC 4.2.1.3). Catalysed by aconitate hydratase: YALI2_D00183g, YALI0D09361g.
* Citrate <=> Acetyl-CoA. ATP + Citrate + CoA <=> ADP + Orthophosphate + Acetyl-CoA + Oxaloacetate (R00352, EC 2.3.3.8). Catalysed by ATP citrate (pro-S)-lyase: YALI2_D00519g (2910381), YALI2_F00493g (2912101), YALI0D24431g, YALI0E34793g.
* 2-Oxoglutarate + Acetyl-CoA <=> (R)-2-Hydroxybutane-1,2,4-tricarboxylate. Acetyl-CoA + H2O + 2-Oxoglutarate <=> (R)-2-Hydroxybutane-1,2,4-tricarboxylate + CoA (R00271, EC 2.3.3.14). Catalysed by homocitrate synthase: YALI2_E00847g (2907696), YALI0F31075g.
* (R)-2-Hydroxybutane-1,2,4-tricarboxylate <=> (Z)-But-1-ene-1,2,4-tricarboxylate. (R)-2-Hydroxybutane-1,2,4-tricarboxylate <=> (Z)-But-1-ene-1,2,4-tricarboxylate + H2O (R03444, EC 4.2.1.-). Catalysed by homoaconitase: YALI2_E00299g (2911538), YALI0E14949g.
* (Z)-But-1-ene-1,2,4-tricarboxylate <=> Homoisocitrate. Homoisocitrate <=> (Z)-But-1-ene-1,2,4-tricarboxylate + H2O (R04371, EC 4.2.1.36). Catalysed by homoaconitate hydratase: YALI2_E01707g (2912118), YALI0E02728g.
* Homoisocitrate <=> 2-Oxoadipate. Homoisocitrate + NAD+ <=> 2-Oxoadipate + CO2 + NADH + H+ (R01934, EC 1.1.1.87). Catalysed by homoisocitrate dehydrogenase: YALI2_D00210g (2910431), YALI0D10593g.
* Oxaloacetate + Acetyl-CoA <=> Citrate. Citrate + CoA <=> Acetyl-CoA + H2O + Oxaloacetate (R00351, EC 2.3.3.1). Catalysed by citrate synthase: YALI2_E01708g (2912112), YALI2_E01754g (2912887), YALI0E00638g, YALI0E02684g.
* Isocitrate <=> Oxalosuccinate. Isocitrate + NADP+ <=> Oxalosuccinate + NADPH + H+ (R01899, EC 1.1.1.42). Catalysed by isocitrate dehydrogenase: YALI2_F00910g, YALI0F04095g.
* Oxalosuccinate <=> 2-Oxoglutarate. Oxalosuccinate <=> 2-Oxoglutarate + CO2 (R00268, EC 1.1.1.42). Catalysed by isocitrate dehydrogenase: YALI2_F00910g, YALI0F04095g.
* 2-Oxoglutarate <=> L-Glutamate. L-Glutamate + NADP+ + H2O <=> 2-Oxoglutarate + Ammonia + NADPH + H+ (R00248, EC 1.4.1.4). Catalysed by glutamate dehydrogenase (NADP+): YALI2_F00354g (2908646), YALI0F17820g.
* 5-Oxopentanoate <=> Glutarate. 5-Oxopentanoate + NAD+ + H2O <=> Glutarate + NADH + H+ (R02401, EC 1.2.1.20). Catalysed by succinate-semialdehyde dehydrogenase / glutarate-semialdehyde dehydrogenase: YALI2_E00748g (2908948), YALI0F26191g.
* Glutaryl-CoA <=> Crotonoyl-CoA. Glutaryl-CoA + Electron-transferring flavoprotein <=> Crotonoyl-CoA + Reduced electron-transferring flavoprotein + CO2 (R02488, EC 1.3.8.6). Catalysed by glutaryl-CoA dehydrogenase: YALI2_E01040g (2908755), YALI0F23749g.
* Glycine <=> L-Serine. 5,10-Methylenetetrahydrofolate + Glycine + H2O <=> Tetrahydrofolate + L-Serine (R00945, EC 2.1.2.1). Catalysed by glycine hydroxymethyltransferase: YALI2_D00470g (2910775), YALI2_E01433g (2911591), YALI0D22484g, YALI0E16346g.
* L-Serine <=> Hydroxypyruvate. L-Serine + Glyoxylate <=> Hydroxypyruvate + Glycine (R00588, EC 2.6.1.45). Catalysed by alanine-glyoxylate transaminase / serine-glyoxylate transaminase / serine-pyruvate transaminase: YALI2_E00330g (2911630), YALI0E16643g.
* Hydroxypyruvate <=> D-Glycerate. D-Glycerate + NAD+ <=> Hydroxypyruvate + NADH + H+ (R01388, EC 1.1.1.26). Catalysed by glyoxylate reductase: YALI2_C00643g (2907250), YALI2_D00536g (2910933), YALI0B21670g, YALI0D25256g.
* 2-Phospho-D-glycerate <=> Phosphoenolpyruvate. 2-Phospho-D-glycerate <=> Phosphoenolpyruvate + H2O (R00658, EC 4.2.1.11). Catalysed by enolase 1/2/3: YALI2_F00641g (2907992), YALI0F16819g.
* 5-Carboxy-2-pentenoyl-CoA <=> (3S)-3-Hydroxyadipyl-CoA. 5-Carboxy-2-pentenoyl-CoA + H2O <=> (3S)-3-Hydroxyadipyl-CoA (R06942, EC 4.2.1.17). Catalysed by enoyl-CoA hydratase: YALI2_C00330g, YALI0B10406g.
* (3S)-3-Hydroxyadipyl-CoA <=> 3-Oxoadipyl-CoA. (3S)-3-Hydroxyadipyl-CoA + NAD+ <=> 3-Oxoadipyl-CoA + NADH + H+ (R06941, EC 1.1.1.157). Catalysed by 3-hydroxybutyryl-CoA dehydrogenase: YALI2_C00160g (2910017), YALI0C08811g.
* Pyruvate <=> L-Alanine. L-Alanine + 2-Oxoglutarate <=> Pyruvate + L-Glutamate (R00258, EC 2.6.1.2). Catalysed by alanine transaminase: YALI2_D00120g (2910869), YALI0D06325g.
* Acetate <=> Acetyl-CoA. ATP + Acetate + CoA <=> AMP + Diphosphate + Acetyl-CoA (R00235, EC 6.2.1.1). Catalysed by acetyl-CoA synthetase: YALI2_F00871g (2908441), YALI0F05962g.
* Formate + Tetrahydrofolate <=> 10-Formyltetrahydrofolate. Tetrahydrofolate + Formate + ATP <=> ADP + Orthophosphate + 10-Formyltetrahydrofolate (R00943, EC 6.3.4.3). Catalysed by methylenetetrahydrofolate dehydrogenase (NADP+) / methenyltetrahydrofolate cyclohydrolase / formyltetrahydrofolate synthetase: YALI2_E00903g (2907923), YALI2_E01742g (2912574), YALI0E01056g, YALI0F30745g.
* 10-Formyltetrahydrofolate <=> 5,10-Methenyltetrahydrofolate. 5,10-Methenyltetrahydrofolate + H2O <=> 10-Formyltetrahydrofolate + H+ (R01655, EC 3.5.4.9). Catalysed by methylenetetrahydrofolate dehydrogenase (NADP+) / methenyltetrahydrofolate cyclohydrolase / formyltetrahydrofolate synthetase: YALI2_E00903g, YALI2_E01742g, YALI0E01056g, YALI0F30745g.
* 5,10-Methenyltetrahydrofolate <=> 5,10-Methylenetetrahydrofolate. 5,10-Methylenetetrahydrofolate + NADP+ <=> 5,10-Methenyltetrahydrofolate + NADPH (R01220, EC 1.5.1.5). Catalysed by methylenetetrahydrofolate dehydrogenase (NADP+) / methenyltetrahydrofolate cyclohydrolase / formyltetrahydrofolate synthetase: YALI2_E00903g, YALI2_E01742g, YALI0E01056g, YALI0F30745g.
* (2R)-3-Sulfolactate <=> 3-Sulfopyruvate. (2R)-3-Sulfolactate + NAD+ <=> 3-Sulfopyruvate + NADH + H+ (R07136, EC 1.1.1.37). Catalysed by malate dehydrogenase: YALI2_D00332g, YALI2_E01475g, YALI0D16753g, YALI0E14190g.
* L-Aspartate <=> 4-Phospho-L-aspartate. ATP + L-Aspartate <=> ADP + 4-Phospho-L-aspartate (R00480, EC 2.7.2.4). Catalysed by aspartate kinase: YALI2_D00879g (2910365), YALI0D11704g.
* 4-Phospho-L-aspartate <=> L-Aspartate 4-semialdehyde. L-Aspartate 4-semialdehyde + Orthophosphate + NADP+ <=> 4-Phospho-L-aspartate + NADPH + H+ (R02291, EC 1.2.1.11). Catalysed by aspartate-semialdehyde dehydrogenase: YALI2_D00843g (2910253), YALI0D13596g.
* 3-Oxopropanoate <=> Acetyl-CoA. 3-Oxopropanoate + CoA + NAD+ <=> Acetyl-CoA + CO2 + NADH + H+ (R00705, EC 1.2.1.18, 1.2.1.27). Catalysed by malonate-semialdehyde dehydrogenase (acetylating) / methylmalonate-semialdehyde dehydrogenase: YALI2_C01175g (2909116), YALI0C01859g.
* 3-Oxopropanoate <=> Acetyl-CoA. 3-Oxopropanoate + CoA + NADP+ <=> Acetyl-CoA + CO2 + NADPH + H+ (R00706, EC 1.2.1.18). Catalysed by malonate-semialdehyde dehydrogenase (acetylating) / methylmalonate-semialdehyde dehydrogenase: YALI2_C01175g, YALI0C01859g.
* Glycerone <=> Glycerone phosphate. ATP + Glycerone <=> ADP + Glycerone phosphate (R01011, EC 2.7.1.29). Catalysed by triose/dihydroxyacetone kinase / FAD-AMP lyase (cyclizing): YALI2_F00970g (2908059), YALI2_F00182g (2908330).
* D-Fructose 6-phosphate <=> D-Fructose 1,6-bisphosphate. ATP + D-Fructose 6-phosphate <=> ADP + D-Fructose 1,6-bisphosphate (R00756, EC 2.7.1.11). Catalysed by 6-phosphofructokinase 1: YALI2_D00323g (2910306), YALI0D16357g.
* 2-Methylcitrate <=> (Z)-But-2-ene-1,2,3-tricarboxylate. 2-Methylcitrate <=> (Z)-But-2-ene-1,2,3-tricarboxylate + H2O (R04424, EC 4.2.1.79). Catalysed by 2-methylcitrate dehydratase: YALI2_F00042g (2908117), YALI0F02497g.
* Acetaldehyde <=> Acetate. Acetaldehyde + NAD+ + H2O <=> Acetate + NADH + H+ (R00710, EC 1.2.1.3). Catalysed by aldehyde dehydrogenase (NAD+): YALI2_A00423g (2905787), YALI2_B00020g (2906667), YALI2_E01038g (2908746), YALI2_F00086g (2908884), YALI2_C01148g (2909058), YALI2_D00150g (2910948), YALI2_E00008g (2912865), YALI2_D00619g (90949670), YALI0A17875g, YALI0B01298g, YALI0C03025g, YALI0D07942g, YALI0E00264g, YALI0F04444g, YALI0F23793g.
* Ethylene oxide <=> Ethylene glycol. Ethylene oxide + H2O <=> Ethylene glycol (R05842, EC 3.3.2.10). Catalysed by soluble epoxide hydrolase / lipid-phosphate phosphatase: YALI2_B00303g (2909628), YALI2_E00402g (2911786), YALI0C23224g, YALI0E19899g.
* Glycolate <=> Glyoxylate. Glycolate + Oxygen <=> Glyoxylate + Hydrogen peroxide (R00475, EC 1.1.3.15). Catalysed by (S)-2-hydroxy-acid oxidase: YALI2_D00256g (2911255), YALI0D12661g.
* Glycolate <=> Glyoxylate. Glycolate + NAD+ <=> Glyoxylate + NADH + H+ (R00717, EC 1.1.1.26). Catalysed by glyoxylate reductase: YALI2_C00643g, YALI2_D00536g, YALI0B21670g, YALI0D25256g.
* 3-Hydroxypropanoate <=> 3-Oxopropanoate. 3-Hydroxypropanoate + NAD+ <=> 3-Oxopropanoate + NADH + H+ (R01608, EC 1.1.1.59). Catalysed by 3-hydroxyisobutyrate/3-hydroxypropionate dehydrogenase: YALI2_F00944g (2907781), YALI0F02607g.
* Succinate <=> Succinyl-CoA. ITP + Succinate + CoA <=> IDP + Orthophosphate + Succinyl-CoA (R00727, EC 6.2.1.4). Catalysed by succinyl-CoA synthetase alpha subunit: YALI2_E01278g (2912694), YALI0E24013g; succinyl-CoA synthetase beta subunit: YALI2_D01033g (2910652), YALI0D04741g.
* (S)-Malate <=> Glyoxylate. (S)-Malate + CoA <=> Acetyl-CoA + H2O + Glyoxylate (R00472, EC 2.3.3.9). Catalysed by malate synthase: YALI2_D00400g (2911154), YALI2_E00313g (2911562), YALI0D19140g, YALI0E15708g.
* Pyruvate <=> Phosphoenolpyruvate. ATP + Pyruvate <=> ADP + Phosphoenolpyruvate (R00200, EC 2.7.1.40). Catalysed by pyruvate kinase: YALI2_F00794g (2907873), YALI0F09185g.
